A KEGG organism pathway
Organism: Desulfococcus multivorans (Prokaryotes > Bacteria > Thermodesulfobacteriota > Desulfococcus)
Genes are placed on KEGG's reference pathway by orthology. The organism may not use every step.

## Reaction sequence 1
(1) Pyruvate => (S)-2-Acetolactate. (S)-2-Acetolactate + CO2 <=> 2 Pyruvate (R00226, EC 2.2.1.6). Catalysed by acetolactate synthase I/II/III large subunit: ilvI (Dmul_23500); acetolactate synthase I/III small subunit: ilvH (Dmul_23510).
(2) (S)-2-Acetolactate <=> 3-Hydroxy-3-methyl-2-oxobutanoic acid (R05071, EC 1.1.1.86). Catalysed by ketol-acid reductoisomerase: ilvC (Dmul_23520).
(3) 3-Hydroxy-3-methyl-2-oxobutanoic acid => (R)-2,3-Dihydroxy-3-methylbutanoate. (R)-2,3-Dihydroxy-3-methylbutanoate + NADP+ <=> 3-Hydroxy-3-methyl-2-oxobutanoic acid + NADPH + H+ (R04440, EC 1.1.1.86). Catalysed by ketol-acid reductoisomerase: ilvC.
* Alternative to steps 2-3: (S)-2-Acetolactate => (R)-2,3-Dihydroxy-3-methylbutanoate. (R)-2,3-Dihydroxy-3-methylbutanoate + NADP+ <=> (S)-2-Acetolactate + NADPH + H+ (R04439, EC 1.1.1.86). Catalysed by ketol-acid reductoisomerase: ilvC.
(4) (R)-2,3-Dihydroxy-3-methylbutanoate => 3-Methyl-2-oxobutanoic acid. (R)-2,3-Dihydroxy-3-methylbutanoate <=> 3-Methyl-2-oxobutanoic acid + H2O (R04441, EC 4.2.1.9). Catalysed by dihydroxy-acid dehydratase: ilvD (Dmul_23490).
(5) 3-Methyl-2-oxobutanoic acid <=> L-Valine. L-Valine + 2-Oxoglutarate <=> 3-Methyl-2-oxobutanoic acid + L-Glutamate (R01214, EC 2.6.1.42). Catalysed by branched-chain amino acid aminotransferase: ilvE1 (Dmul_00440), ilvE2 (Dmul_08880), dat (Dmul_11190).
(6) New starting compound: 2-Oxobutanoate => (S)-2-Aceto-2-hydroxybutanoate. Pyruvate + 2-Oxobutanoate <=> (S)-2-Aceto-2-hydroxybutanoate + CO2 (R08648, EC 2.2.1.6). Catalysed by acetolactate synthase I/II/III large subunit: ilvI; acetolactate synthase I/III small subunit: ilvH.
(7) (S)-2-Aceto-2-hydroxybutanoate <=> (R)-3-Hydroxy-3-methyl-2-oxopentanoate (R05069, EC 1.1.1.86). Catalysed by ketol-acid reductoisomerase: ilvC.
(8) (R)-3-Hydroxy-3-methyl-2-oxopentanoate => (R)-2,3-Dihydroxy-3-methylpentanoate. (R)-2,3-Dihydroxy-3-methylpentanoate + NADP+ <=> (R)-3-Hydroxy-3-methyl-2-oxopentanoate + NADPH + H+ (R05068, EC 1.1.1.86). Catalysed by ketol-acid reductoisomerase: ilvC.
(9) (R)-2,3-Dihydroxy-3-methylpentanoate => (S)-3-Methyl-2-oxopentanoic acid. (R)-2,3-Dihydroxy-3-methylpentanoate <=> (S)-3-Methyl-2-oxopentanoic acid + H2O (R05070, EC 4.2.1.9). Catalysed by dihydroxy-acid dehydratase: ilvD.
(10) (S)-3-Methyl-2-oxopentanoic acid <=> L-Isoleucine. L-Isoleucine + 2-Oxoglutarate <=> (S)-3-Methyl-2-oxopentanoic acid + L-Glutamate (R02199, EC 2.6.1.42). Catalysed by branched-chain amino acid aminotransferase: ilvE1, ilvE2, dat.

## Reaction sequence 2
(1) Oxaloacetate + Acetyl-CoA => Citrate. Citrate + CoA <=> Acetyl-CoA + H2O + Oxaloacetate (R00351, EC 2.3.3.1, 2.3.3.5). Catalysed by citrate synthase: gltA1 (Dmul_31220), gltA2 (Dmul_35200).
(2) Citrate => Isocitrate. Citrate <=> cis-Aconitate + H2O (R01325, EC 4.2.1.3). Catalysed by aconitate hydratase: acnA (Dmul_10470). Then: Isocitrate <=> cis-Aconitate + H2O (R01900, EC 4.2.1.3). Catalysed by aconitate hydratase: acnA. Alternatively: Citrate <=> Isocitrate (R01324, EC 4.2.1.3). Catalysed by aconitate hydratase: acnA.
(3) Isocitrate => 2-Oxoglutarate. Isocitrate + NADP+ <=> Oxalosuccinate + NADPH + H+ (R01899, EC 1.1.1.42). Catalysed by isocitrate dehydrogenase: icd (Dmul_08960). Then: Oxalosuccinate <=> 2-Oxoglutarate + CO2 (R00268, EC 1.1.1.42). Catalysed by isocitrate dehydrogenase: icd. Alternatively: Isocitrate + NADP+ <=> 2-Oxoglutarate + CO2 + NADPH + H+ (R00267, EC 1.1.1.42). Catalysed by isocitrate dehydrogenase: icd.

## Reaction sequence 3
(1) L-Glutamate => N-Acetyl-L-glutamate. Acetyl-CoA + L-Glutamate <=> CoA + N-Acetyl-L-glutamate (R00259, EC 2.3.1.1). Catalysed by amino-acid N-acetyltransferase: Dmul_30530, Dmul_31710; glutamate N-acetyltransferase / amino-acid N-acetyltransferase: argJ (Dmul_11750).
(2) N-Acetyl-L-glutamate => N-Acetyl-L-glutamate 5-phosphate. ATP + N-Acetyl-L-glutamate <=> ADP + N-Acetyl-L-glutamate 5-phosphate (R02649, EC 2.7.2.8). Catalysed by acetylglutamate kinase: argB (Dmul_23190).
(3) N-Acetyl-L-glutamate 5-phosphate => N-Acetyl-L-glutamate 5-semialdehyde. N-Acetyl-L-glutamate 5-semialdehyde + Orthophosphate + NADP+ <=> N-Acetyl-L-glutamate 5-phosphate + NADPH + H+ (R03443, EC 1.2.1.38). Catalysed by N-acetyl-gamma-glutamyl-phosphate reductase: argC (Dmul_24240).
(4) N-Acetyl-L-glutamate 5-semialdehyde => N-Acetylornithine. N-Acetylornithine + 2-Oxoglutarate <=> N-Acetyl-L-glutamate 5-semialdehyde + L-Glutamate (R02283, EC 2.6.1.11). Catalysed by acetylornithine/N-succinyldiaminopimelate aminotransferase: argD (Dmul_23180).
(5) N-Acetylornithine => L-Ornithine. N-Acetylornithine + H2O <=> Acetate + L-Ornithine (R00669, EC 3.5.1.16). Catalysed by acetylornithine deacetylase: Dmul_08460. Alternatively: N-Acetylornithine + L-Glutamate <=> L-Ornithine + N-Acetyl-L-glutamate (R02282, EC 2.3.1.35). Catalysed by glutamate N-acetyltransferase / amino-acid N-acetyltransferase: argJ.

## Reaction sequence 4
(1) 3-Methyl-2-oxobutanoic acid + Acetyl-CoA => alpha-Isopropylmalate. alpha-Isopropylmalate + CoA <=> Acetyl-CoA + 3-Methyl-2-oxobutanoic acid + H2O (R01213, EC 2.3.3.13). Catalysed by 2-isopropylmalate synthase: leuA1 (Dmul_23530), leuA2 (Dmul_23540).
(2) alpha-Isopropylmalate => (2R,3S)-3-Isopropylmalate. alpha-Isopropylmalate <=> 2-Isopropylmaleate + H2O (R03968, EC 4.2.1.33). Catalysed by 3-isopropylmalate/(R)-2-methylmalate dehydratase large subunit: leuC (Dmul_34030); 3-isopropylmalate/(R)-2-methylmalate dehydratase small subunit: leuD (Dmul_34020). Then: (2R,3S)-3-Isopropylmalate <=> 2-Isopropylmaleate + H2O (R04001, EC 4.2.1.33). Catalysed by 3-isopropylmalate/(R)-2-methylmalate dehydratase large subunit: leuC; 3-isopropylmalate/(R)-2-methylmalate dehydratase small subunit: leuD.
(3) (2R,3S)-3-Isopropylmalate => 4-Methyl-2-oxopentanoate. (2R,3S)-3-Isopropylmalate + NAD+ <=> (2S)-2-Isopropyl-3-oxosuccinate + NADH + H+ (R04426, EC 1.1.1.85). Catalysed by 3-isopropylmalate dehydrogenase: leuB (Dmul_35620). Then: 4-Methyl-2-oxopentanoate + CO2 <=> (2S)-2-Isopropyl-3-oxosuccinate (R01652). Non-enzymatic.

## Reaction sequence 5
(1) Pyruvate + Thiamin diphosphate => 2-(alpha-Hydroxyethyl)thiamine diphosphate. Pyruvate + Thiamin diphosphate <=> 2-(alpha-Hydroxyethyl)thiamine diphosphate + CO2 (R00014, EC 1.2.4.1, 2.2.1.6). Catalysed by pyruvate dehydrogenase E1 component subunit alpha: pdhA1 (Dmul_23610), pdhA2 (Dmul_34800); pyruvate dehydrogenase E1 component subunit beta: pdhB1 (Dmul_23600), pdhB2 (Dmul_34810); acetolactate synthase I/II/III large subunit: ilvI; acetolactate synthase I/III small subunit: ilvH.
(2) 2-(alpha-Hydroxyethyl)thiamine diphosphate + Enzyme N6-(lipoyl)lysine <=> [Dihydrolipoyllysine-residue acetyltransferase] S-acetyldihydrolipoyllysine + Thiamin diphosphate (R03270, EC 1.2.4.1). Catalysed by pyruvate dehydrogenase E1 component subunit alpha: pdhA1, pdhA2; pyruvate dehydrogenase E1 component subunit beta: pdhB1, pdhB2.
(3) [Dihydrolipoyllysine-residue acetyltransferase] S-acetyldihydrolipoyllysine => Acetyl-CoA + Enzyme N6-(dihydrolipoyl)lysine. Acetyl-CoA + Enzyme N6-(dihydrolipoyl)lysine <=> CoA + [Dihydrolipoyllysine-residue acetyltransferase] S-acetyldihydrolipoyllysine (R02569, EC 2.3.1.12). Catalysed by pyruvate dehydrogenase E2 component (dihydrolipoyllysine-residue acetyltransferase): pdhC1 (Dmul_23590), pdhC2 (Dmul_34820).
* Alternative to steps 1-3: Pyruvate => Acetyl-CoA. Pyruvate + CoA + NAD+ <=> Acetyl-CoA + CO2 + NADH + H+ (R00209, EC 1.2.1.104). Catalysed by pyruvate dehydrogenase E1 component subunit alpha: pdhA1, pdhA2; pyruvate dehydrogenase E1 component subunit beta: pdhB1, pdhB2; dihydrolipoyl dehydrogenase: lpdA1 (Dmul_20930), lpdA2 (Dmul_34830); pyruvate dehydrogenase E2 component (dihydrolipoyllysine-residue acetyltransferase): pdhC1, pdhC2. Alternatively: 2 Reduced ferredoxin + Acetyl-CoA + CO2 + 2 H+ <=> 2 Oxidized ferredoxin + Pyruvate + CoA (R01196, EC 1.2.7.1, 1.2.7.11). Catalysed by pyruvate ferredoxin oxidoreductase alpha subunit: porA (Dmul_18550); pyruvate ferredoxin oxidoreductase beta subunit: porB (Dmul_18540); pyruvate ferredoxin oxidoreductase gamma subunit: porC (Dmul_18570); 2-oxoglutarate/2-oxoacid ferredoxin oxidoreductase subunit alpha: korA1 (Dmul_01970), korA2 (Dmul_02830), korA3 (Dmul_14930), korA4 (Dmul_17100), vorB (Dmul_25150); 2-oxoglutarate/2-oxoacid ferredoxin oxidoreductase subunit beta: korB1 (Dmul_01980), korB2 (Dmul_02820), korB3 (Dmul_14940), korB4 (Dmul_17090), vorA (Dmul_25160); pyruvate-ferredoxin/flavodoxin oxidoreductase: por (Dmul_18340). Alternatively: Pyruvate + CoA + Oxidized flavodoxin <=> Acetyl-CoA + CO2 + Reduced flavodoxin (R10866, EC 1.2.8.1). Catalysed by pyruvate-ferredoxin/flavodoxin oxidoreductase: por.
(4) Enzyme N6-(dihydrolipoyl)lysine => Enzyme N6-(lipoyl)lysine. Enzyme N6-(dihydrolipoyl)lysine + NAD+ <=> Enzyme N6-(lipoyl)lysine + NADH + H+ (R07618, EC 1.8.1.4). Catalysed by dihydrolipoyl dehydrogenase: lpdA1, lpdA2.

## Reaction sequence 6 (genes listed for only part of it)
(1) Pyruvate => (R)-2-Methylmalate. Reaction R07399. No gene is listed for this step.
(2) (R)-2-Methylmalate => 2-Methylmaleate. (R)-2-Methylmalate <=> 2-Methylmaleate + H2O (R03896, EC 4.2.1.35). Catalysed by 3-isopropylmalate/(R)-2-methylmalate dehydratase large subunit: leuC; 3-isopropylmalate/(R)-2-methylmalate dehydratase small subunit: leuD.
(3) 2-Methylmaleate => D-erythro-3-Methylmalate. 2-Methylmaleate + H2O <=> D-erythro-3-Methylmalate (R03898, EC 4.2.1.35). Catalysed by 3-isopropylmalate/(R)-2-methylmalate dehydratase large subunit: leuC; 3-isopropylmalate/(R)-2-methylmalate dehydratase small subunit: leuD.
(4) D-erythro-3-Methylmalate => 2-Oxobutanoate. 2-Oxobutanoate + CO2 + NADH + H+ <=> D-erythro-3-Methylmalate + NAD+ (R00994, EC 1.1.1.85). Catalysed by 3-isopropylmalate dehydrogenase: leuB.

## Further reactions
* L-Aspartate => 4-Phospho-L-aspartate. ATP + L-Aspartate <=> ADP + 4-Phospho-L-aspartate (R00480, EC 2.7.2.4). Catalysed by aspartate kinase: lysC1 (Dmul_07680), lysC2 (Dmul_09400).
* 4-Phospho-L-aspartate => L-Aspartate 4-semialdehyde. L-Aspartate 4-semialdehyde + Orthophosphate + NADP+ <=> 4-Phospho-L-aspartate + NADPH + H+ (R02291, EC 1.2.1.11). Catalysed by aspartate-semialdehyde dehydrogenase: asd (Dmul_36350).
* Links 2-Oxoglutarate + L-Phenylalanine and L-Glutamate + Phenylpyruvate. L-Phenylalanine + 2-Oxoglutarate <=> Phenylpyruvate + L-Glutamate (R00694, EC 2.6.1.1). Catalysed by aspartate aminotransferase: aspC1 (Dmul_19830); aspartate aminotransferase: aspC2 (Dmul_34880).
* Links 2-Oxoglutarate + L-Tyrosine and L-Glutamate + 3-(4-Hydroxyphenyl)pyruvate. L-Tyrosine + 2-Oxoglutarate <=> 3-(4-Hydroxyphenyl)pyruvate + L-Glutamate (R00734, EC 2.6.1.1). Catalysed by aspartate aminotransferase: aspC1; aspartate aminotransferase: aspC2.
* 2-Oxoglutarate => Succinyl-CoA. 2 Reduced ferredoxin + Succinyl-CoA + CO2 + 2 H+ <=> 2 Oxidized ferredoxin + 2-Oxoglutarate + CoA (R01197, EC 1.2.7.11, 1.2.7.3). Catalysed by 2-oxoglutarate/2-oxoacid ferredoxin oxidoreductase subunit alpha: korA1, korA2, korA3, korA4, vorB; 2-oxoglutarate/2-oxoacid ferredoxin oxidoreductase subunit beta: korB1, korB2, korB3, korB4, vorA; 2-oxoglutarate ferredoxin oxidoreductase subunit delta: Dmul_02840, Dmul_17110, Dmul_25140; 2-oxoglutarate ferredoxin oxidoreductase subunit gamma: korC1 (Dmul_02810), korC2 (Dmul_17080), korC3 (Dmul_25170).
* 2-Oxoglutarate => Succinyl-CoA. 2-Oxoglutarate + CoA + NAD+ <=> Succinyl-CoA + CO2 + NADH + H+ (R08549, EC 1.2.1.105). Catalysed by 2-oxoglutarate dehydrogenase E1 component: sucA (Dmul_20950); dihydrolipoyl dehydrogenase: lpdA1, lpdA2; 2-oxoglutarate dehydrogenase E2 component (dihydrolipoamide succinyltransferase): sucB (Dmul_20940).
* 2-Oxoadipate => Glutaryl-CoA. 2-Oxoadipate + CoA + NAD+ <=> Glutaryl-CoA + CO2 + NADH + H+ (R01933, EC 1.2.1.-). Catalysed by dihydrolipoyl dehydrogenase: lpdA1, lpdA2; 2-oxoglutarate dehydrogenase E2 component (dihydrolipoamide succinyltransferase): sucB.
* 2-Oxoadipate <=> L-2-Aminoadipate. L-2-Aminoadipate + 2-Oxoglutarate <=> 2-Oxoadipate + L-Glutamate (R01939, EC 2.6.1.39). Catalysed by 2-aminoadipate transaminase: Dmul_18770.
* 3-Methyl-2-oxobutanoic acid => 2-Methylpropanoyl-CoA. 3-Methyl-2-oxobutanoic acid + CoA + NAD+ <=> 2-Methylpropanoyl-CoA + CO2 + NADH + H+ (R01210, EC 1.2.1.25). Catalysed by dihydrolipoyl dehydrogenase: lpdA1, lpdA2.
* 2-Oxobutanoate => Propanoyl-CoA. 2 Oxidized ferredoxin + 2-Oxobutanoate + CoA <=> 2 Reduced ferredoxin + Propanoyl-CoA + CO2 + 2 H+ (R01199, EC 1.2.7.1). Catalysed by pyruvate ferredoxin oxidoreductase alpha subunit: porA; pyruvate ferredoxin oxidoreductase beta subunit: porB; pyruvate ferredoxin oxidoreductase gamma subunit: porC.
* 2-Oxobutanoate <=> (S)-2-Aminobutanoate. (S)-2-Aminobutanoate + 2-Oxoglutarate <=> 2-Oxobutanoate + L-Glutamate (R10991, EC 2.6.1.42). Catalysed by branched-chain amino acid aminotransferase: ilvE1, ilvE2, dat.
* (S)-3-Methyl-2-oxopentanoic acid => (S)-2-Methylbutanoyl-CoA. (S)-3-Methyl-2-oxopentanoic acid + CoA + NAD+ <=> (S)-2-Methylbutanoyl-CoA + CO2 + NADH + H+ (R03171, EC 1.2.1.25). Catalysed by dihydrolipoyl dehydrogenase: lpdA1, lpdA2.
* Oxaloacetate <=> L-Aspartate. L-Aspartate + 2-Oxoglutarate <=> Oxaloacetate + L-Glutamate (R00355, EC 2.6.1.1). Catalysed by aspartate aminotransferase: aspC1; aspartate aminotransferase: aspC2.
* alpha-Isopropylmalate => (2R,3S)-3-Isopropylmalate. (2R,3S)-3-Isopropylmalate <=> alpha-Isopropylmalate (R10170, EC 4.2.1.33). Catalysed by 3-isopropylmalate/(R)-2-methylmalate dehydratase large subunit: leuC; 3-isopropylmalate/(R)-2-methylmalate dehydratase small subunit: leuD.
* (2R,3S)-3-Isopropylmalate => 4-Methyl-2-oxopentanoate. (2R,3S)-3-Isopropylmalate + NAD+ <=> 4-Methyl-2-oxopentanoate + CO2 + NADH + H+ (R10052, EC 1.1.1.85). Catalysed by 3-isopropylmalate dehydrogenase: leuB.
* 4-Methyl-2-oxopentanoate <=> L-Leucine. L-Leucine + 2-Oxoglutarate <=> 4-Methyl-2-oxopentanoate + L-Glutamate (R01090, EC 2.6.1.42). Catalysed by branched-chain amino acid aminotransferase: ilvE1, ilvE2, dat.
* 4-Methyl-2-oxopentanoate => 3-Methylbutanoyl-CoA. 4-Methyl-2-oxopentanoate + CoA + NAD+ <=> 3-Methylbutanoyl-CoA + CO2 + NADH + H+ (R01651, EC 1.2.1.25). Catalysed by dihydrolipoyl dehydrogenase: lpdA1, lpdA2.
* L-Alanine <=> Pyruvate. L-Alanine + Glyoxylate <=> Pyruvate + Glycine (R00369, EC 2.6.1.-). Catalysed by 2-aminoadipate transaminase: Dmul_18770.
* 2-(2'-Methylthio)ethylmalic acid <=> 3-(2'-Methylthio)ethylmalic acid (R08620, EC 4.2.1.170). Catalysed by 3-isopropylmalate/(R)-2-methylmalate dehydratase large subunit: leuC.
* Links 2-Oxo-5-methylthiopentanoic acid and Homomethionine. 2-Oxo-5-methylthiopentanoic acid + L-Amino acid <=> Homomethionine + 2-Oxo acid (R08622, EC 2.6.1.-). Catalysed by branched-chain amino acid aminotransferase: ilvE1, ilvE2, dat.
* 2-(3'-Methylthio)propylmalic acid <=> 3-(3'-Methylthio)propylmalic acid (R08624, EC 4.2.1.170). Catalysed by 3-isopropylmalate/(R)-2-methylmalate dehydratase large subunit: leuC.
* Links 2-Oxo-6-methylthiohexanoic acid and Dihomomethionine. 2-Oxo-6-methylthiohexanoic acid + L-Amino acid <=> Dihomomethionine + 2-Oxo acid (R08626, EC 2.6.1.-). Catalysed by branched-chain amino acid aminotransferase: ilvE1, ilvE2, dat.
* 2-(4'-Methylthio)butylmalic acid <=> 3-(4'-Methylthio)butylmalic acid (R08628, EC 4.2.1.170). Catalysed by 3-isopropylmalate/(R)-2-methylmalate dehydratase large subunit: leuC.
* 2-(5'-Methylthio)pentylmalic acid <=> 3-(5'-Methylthio)pentylmalic acid (R08634, EC 4.2.1.170). Catalysed by 3-isopropylmalate/(R)-2-methylmalate dehydratase large subunit: leuC.
* 2-(6'-Methylthio)hexylmalic acid <=> 3-(6'-Methylthio)hexylmalic acid (R08641, EC 4.2.1.170). Catalysed by 3-isopropylmalate/(R)-2-methylmalate dehydratase large subunit: leuC.
* 2-(7'-Methylthio)heptylmalic acid <=> 3-(7'-Methylthio)heptylmalic acid (R08645, EC 4.2.1.170). Catalysed by 3-isopropylmalate/(R)-2-methylmalate dehydratase large subunit: leuC.

The pathway described above: 2-Oxocarboxylic acid metabolism - Desulfococcus multivorans
KEGG pathway dml01210
Class: Pathway map

## Modules complete in this genome
* Valine/isoleucine biosynthesis, pyruvate => valine / 2-oxobutanoate => isoleucine (M00019)
* Ornithine biosynthesis, glutamate => ornithine (M00028)
* Citrate cycle, first carbon oxidation, oxaloacetate => 2-oxoglutarate (M00010)
* Citrate cycle, second carbon oxidation, 2-oxoglutarate => oxaloacetate (M00011)
* Leucine biosynthesis, 2-oxoisovalerate => 2-oxoisocaproate (M00432)
* Pyruvate oxidation, pyruvate => acetyl-CoA (M00307)
